Amino sugar and nucleotide sugar metabolism in Lacticaseibacillus rhamnosus GG
Subsystem of Lactobacillus rhamnosus GG (Tjmoutinho/Lactobacillus), a genome-scale metabolic model of Lacticaseibacillus rhamnosus GG. It holds 15 reactions and 18 genes.
The model file names no subsystems; reactions are grouped by the subsystem or pathway that their identifiers have in BiGG, VMH, KEGG or MetaCyc, so a group may be only a fragment of its pathway.

reaction | equation | compartment | EC | gene rule | PMID
rxn01287_c: ATP:L-arabinose 1-phosphotransferase | ATP + L-Arabinose <=> ADP + H+ + beta-L-Arabinose 1-phosphate | cytosol | 2.7.1.46 | 568703_._9_._peg_._2545 or 568703_._9_._peg_._2550 | -
rxn02975_c: CDP-3,6-dideoxy-D-glucose 2-epimerase | CDPparatose <=> CDPtyvelose | cytosol | 5.1.3.10 | 568703_._9_._peg_._1883 or 568703_._9_._peg_._1884 | -
rxn01505_c: N-Acetyl-D-glucosamine 1-phosphate 1,6-phosphomutase | N-Acetyl-D-glucosamine 6-phosphate <=> N-Acetyl-D-glucosamine1-phosphate | cytosol | 5.4.2.3 | 568703_._9_._peg_._307 | -
rxn00293_c: UTP:N-acetyl-alpha-D-glucosamine-1-phosphate uridylyltransferase | UTP + N-Acetyl-D-glucosamine1-phosphate <=> PPi + UDP-N-acetylglucosamine | cytosol | 2.7.7.23 | (568703_._9_._peg_._2428 and 568703_._9_._peg_._2428) or 568703_._9_._peg_._1918 | -
rxn00292_c: UDP-N-acetyl-D-glucosamine 2-epimerase | H2O + UDP-N-acetylglucosamine => UDP + N-Acetyl-D-mannosamine | cytosol | 3.2.1.183, 5.1.3.14 | 568703_._9_._peg_._1883 or 568703_._9_._peg_._1884 | -
rxn00295_c: UDP-N-acetyl-D-glucosamine 4-epimerase | UDP-N-acetylglucosamine <=> UDP-N-acetyl-D-galactosamine | cytosol | 5.1.3.2, 5.1.3.7 | 568703_._9_._peg_._1897 or 568703_._9_._peg_._625 | -
rxn00297_c: UDP-N-acetyl-D-glucosamine 2-epimerase | UDP-N-acetylglucosamine <=> UDP-N-acetyl-D-mannosamine | cytosol | 5.1.3.14 | 568703_._9_._peg_._1883 or 568703_._9_._peg_._1884 | -
rxn00461_c: Phosphoenolpyruvate:UDP-N-acetyl-D-glucosamine 1-carboxyvinyl-transferase | UDP-N-acetylglucosamine + Phosphoenolpyruvate <=> Phosphate + UDP-N-acetylglucosamine enolpyruvate | cytosol | 2.5.1.7 | 568703_._9_._peg_._2413 | -
rxn02285_c: UDP-N-acetylmuramate:NADP+ oxidoreductase | NADP + UDP-MurNAc <=> NADPH + H+ + UDP-N-acetylglucosamine enolpyruvate | cytosol | 1.1.1.158, 1.3.1.98 | 568703_._9_._peg_._902 | -
rxn01484_c: N-Acetyl-D-glucosamine-6-phosphate amidohydrolase | H2O + N-Acetyl-D-glucosamine 6-phosphate <=> Acetate + D-Glucosamine phosphate | cytosol | 3.5.1.25 | 568703_._9_._peg_._1762 or 568703_._9_._peg_._320 | -
rxn00552_c: D-glucosamine-6-phosphate aminohydrolase (ketol isomerizing) | H2O + D-Glucosamine phosphate => NH3 + D-fructose-6-phosphate | cytosol | 3.5.99.6 | 568703_._9_._peg_._2764 | -
rxn01485_c: D-Glucosamine 1-phosphate 1,6-phosphomutase | D-Glucosamine1-phosphate <=> D-Glucosamine phosphate | cytosol | 5.4.2.10 | 568703_._9_._peg_._857 or 568703_._9_._peg_._919 | -
rxn00215_c: UDP-glucose 4,6-hydro-lyase (UDP-4-dehydro-6-deoxy-D-glucose-forming) | UDP-glucose <=> H2O + UDP-4-oxo-6-deoxy-D-glucose | cytosol | 4.2.1.76 | 568703_._9_._peg_._53 | -
rxn03638_c: Acetyl-CoA:D-glucosamine-1-phosphate N-acetyltransferase | Acetyl-CoA + D-Glucosamine1-phosphate => CoA + H+ + N-Acetyl-D-glucosamine1-phosphate | cytosol | 2.3.1.157 | 568703_._9_._peg_._2428 and 568703_._9_._peg_._2428 | -
rxn01455_c: ATP:D-galacturonate 1-phosphotransferase | ATP + D-Galacturonate <=> ADP + H+ + D-Galacturonate 1-phosphate | cytosol | 2.7.1.44 | 568703_._9_._peg_._1619 | -

Genes: 568703_._9_._peg_._2545, 568703_._9_._peg_._2550, 568703_._9_._peg_._1883, 568703_._9_._peg_._1884, 568703_._9_._peg_._1897, 568703_._9_._peg_._625, 568703_._9_._peg_._307, 568703_._9_._peg_._1762, 568703_._9_._peg_._320, 568703_._9_._peg_._2764, 568703_._9_._peg_._53, 568703_._9_._peg_._902, 568703_._9_._peg_._2413, 568703_._9_._peg_._2428, 568703_._9_._peg_._1619, 568703_._9_._peg_._857, 568703_._9_._peg_._919, 568703_._9_._peg_._1918